One subsystem of AGORA2 Streptococcus agalactiae ILRI112, a genome-scale metabolic model of Streptococcus agalactiae ILRI112, version 2.01: 174 reactions and 3 genes.

1. 1-hydroxy S-ibuprofen beta-glucuronidase
   1-hydroxy S-ibuprofen-glucuronide + H2O => 1-hydroxy S-ibuprofen + D-glucuronate + H+  (cytosol)
   Genes: 1318615.3.752_56.peg

2. 1-OH-midazolam-glucuronide beta-glucuronidase
   1-OH-midazolam-glucuronide + H2O => 1-OH-midazolam + D-glucuronate  (cytosol)
   Genes: 1318615.3.752_56.peg

3. 2-hydroxy-atorvastatin-acyl-glucuronide beta-glucuronidase
   2-hydroxy-atorvastatin-acyl-glucuronide + H2O => 2-hydroxy-atorvastatin-acid / ortho-hydroxy-atorvastatin acid + D-glucuronate + H+  (cytosol)
   Genes: 1318615.3.752_56.peg

4. 2-hydroxy-atorvastatin-lactone-glucuronide beta-glucuronidase
   2-hydroxy-atorvastatin-lactone-glucuronide + H2O => 2-hydroxy-atorvastatin-lactone / ortho-hydroxy-atorvastatin lactone + D-glucuronate  (cytosol)
   Genes: 1318615.3.752_56.peg

5. 2-hydroxy-S-ibuprofen beta-glucuronidase
   2-hydroxy S-ibuprofen-glucuronide + H2O => 2-hydroxy-S-ibuprofen + D-glucuronate + H+  (cytosol)
   Genes: 1318615.3.752_56.peg

6. 2-Hydroxy Carbamazepine Glucuronide beta-glucuronidase
   2-Hydroxy Carbamazepine Glucuronide + H2O => 2-Hydroxycarbamazepine + D-glucuronate  (cytosol)
   Genes: 1318615.3.752_56.peg

7. 2-Hydroxymetronidazole Glucuronide beta-glucuronidase
   2-Hydroxymetronidazole Glucuronide + H2O => 2-Hydroxymetronidazole + D-glucuronate  (cytosol)
   Genes: 1318615.3.752_56.peg

8. 3-hydroxy S-ibuprofen beta-glucuronidase
   3-hydroxy S-ibuprofen-glucuronide + H2O => 3-hydroxy S-ibuprofen + D-glucuronate + H+  (cytosol)
   Genes: 1318615.3.752_56.peg

9. 3-Hydroxy Carbamazepine Glucuronide beta-glucuronidase
   3-Hydroxy Carbamazepine Glucuronide + H2O => 3-Hydroxycarbamazepine + D-glucuronate  (cytosol)
   Genes: 1318615.3.752_56.peg

10. 3-Hydroxydesloratadine Glucuronide beta-glucuronidase
   3-Hydroxydesloratadine Glucuronide + H2O => 3-Hydroxydesloratadine + D-glucuronate  (cytosol)
   Genes: 1318615.3.752_56.peg

11. 3-Hydroxy N-Desethylamiodarone Glucuronide (3-Hydroxy_MDEA_Glc) (M15) beta-glucuronidase
   3-Hydroxy N-Desethylamiodarone Glucuronide (3-Hydroxy_MDEA_Glc) (M15) + H2O => 3-Hydroxy N-Desethylamiodarone (3-Hydroxy_MDEA) (M8) + D-glucuronate  (cytosol)
   Genes: 1318615.3.752_56.peg

12. 3-Hydroxymorphinan O-Glucuronide beta-glucuronidase
   3-Hydroxymorphinan O-Glucuronide + H2O => 3-Hydroxymorphinan + D-glucuronate  (cytosol)
   Genes: 1318615.3.752_56.peg

13. 4-Dehydroxytempol 1-O-Glucuronide beta-glucuronidase
   4-Dehydroxytempol 1-O-Glucuronide + H2O => 4-Dehydroxytempol + D-glucuronate + H+  (cytosol)
   Genes: 1318615.3.752_56.peg

14. 4-OH-midazolam-glucuronide beta-glucuronidase
   4-OH-midazolam-glucuronide + H2O => 4-OH-midazolam + D-glucuronate  (cytosol)
   Genes: 1318615.3.752_56.peg

15. 4-Hydroxydiclofenac Glucuronide beta-glucuronidase
   4-Hydroxydiclofenac Glucuronide + H2O => 4-Hydroxydiclofenac + D-glucuronate + H+  (cytosol)
   Genes: 1318615.3.752_56.peg

16. 4-Hydroxybenzyl Ketoprofen Glucuronide beta-glucuronidase
   4-Hydroxybenzyl Ketoprofen Glucuronide + H2O => 4-Hydroxybenzyl Ketoprofen + D-glucuronate + H+  (cytosol)
   Genes: 1318615.3.752_56.peg

17. 4-Hydroxy Levamisole Glucuronide beta-glucuronidase
   4-Hydroxy Levamisole Glucuronide + H2O => 4-Hydroxy Levamisole (M1) + D-glucuronate  (cytosol)
   Genes: 1318615.3.752_56.peg

18. 4-Hydroxymethamphetamine Glucuronide beta-glucuronidase
   4-Hydroxymethamphetamine Glucuronide + H2O => 4-Hydroxymethamphetamine + D-glucuronate + H+  (cytosol)
   Genes: 1318615.3.752_56.peg

19. 4-Hydroxypropranolol Glucuronide beta-glucuronidase
   4-Hydroxypropranolol Glucuronide + H2O => 4-Hydroxypropanolol + D-glucuronate  (cytosol)
   Genes: 1318615.3.752_56.peg

20. 4-Hydroxy Triazolam Glucuronide beta-glucuronidase
   4-Hydroxy Triazolam Glucuronide + H2O => 4-Hydroxytriazolam + D-glucuronate  (cytosol)
   Genes: 1318615.3.752_56.peg

21. 4-Hydroxyvoriconazole Glucuronide beta-glucuronidase
   4-Hydroxyvoriconazole Glucuronide + H2O => 4-Hydroxyvoriconazole + D-glucuronate + H+  (cytosol)
   Genes: 1318615.3.752_56.peg

22. 5-hydroxy-fluvastatin-glucuronide beta-glucuronidase
   5-hydroxy-fluvastatin-glucuronide + H2O => 5-hydroxy-fluvastatin + D-glucuronate  (cytosol)
   Genes: 1318615.3.752_56.peg

23. 5-Hydroxy-Sulfapyridine-O-Glucuronide beta-glucuronidase
   5-Hydroxy-Sulfapyridine-O-Glucuronide + H2O => 5-Hydroxy-Sulfapyridine + D-glucuronate + H+  (cytosol)
   Genes: 1318615.3.752_56.peg

24. 6-beta-OH-gliclazide-glucuronide beta-glucuronidase
   6-beta-OH-gliclazide-glucuronide + H2O => 6-beta-OH-gliclazide + D-glucuronate  (cytosol)
   Genes: 1318615.3.752_56.peg

25. 6-hydroxy-fluvastatin-glucuronide beta-glucuronidase
   6-hydroxy-fluvastatin-glucuronide + H2O => 6-hydroxy-fluvastatin + D-glucuronate  (cytosol)
   Genes: 1318615.3.752_56.peg

26. 7-beta-OH-gliclazide beta-glucuronidase
   7-beta-OH-gliclazide-glucuronide + H2O => 7-beta-OH-gliclazide + D-glucuronate  (cytosol)
   Genes: 1318615.3.752_56.peg

27. 7-hydroxy-Efavirenz Glucuronide beta-glucuronidase
   7-hydroxy-Efavirenz Glucuronide + H2O => 7-hydroxy-Efavirenz + D-glucuronate + H+  (cytosol)
   Genes: 1318615.3.752_56.peg

28. 8 14-Dihydroxyefavirenz Glucuronide beta-glucuronidase
   8,14-Dihydroxyefavirenz Glucuronide + H2O => 8,14-Dihydroxyefavirenz + D-glucuronate + H+  (cytosol)
   Genes: 1318615.3.752_56.peg

29. 8-hydroxy-Efavirenz Glucuronide beta-glucuronidase
   8-hydroxy-Efavirenz Glucuronide + H2O => 8-hydroxy-Efavirenz + D-glucuronate + H+  (cytosol)
   Genes: 1318615.3.752_56.peg

30. Acetaminophen glucuronide beta-glucuronidase
   Acetaminophen glucuronide + H2O => acetaminophen/ paracetamol + D-glucuronate  (cytosol)
   Genes: 1318615.3.752_56.peg

31. Acetaminophen Glucuronide beta-glucuronidase
   Acetaminophen Glucuronide + H2O => acetaminophen/ paracetamol + D-glucuronate  (cytosol)
   Genes: 1318615.3.752_56.peg

32. Acetyl 4-Aminobenzoylglycine Glucuronide beta-glucuronidase
   Acetyl 4-Aminobenzoylglycine Glucuronide + H2O => Acetyl 4-Aminobenzoylglycine + D-glucuronate  (cytosol)
   Genes: 1318615.3.752_56.peg

33. 4-Hydroxyalprazolam Glucuronide beta-glucuronidase
   4-Hydroxyalprazolam Glucuronide + H2O => 4-Hydroxyalprazolam + D-glucuronate  (cytosol)
   Genes: 1318615.3.752_56.peg

34. Alpha-Hydroxyalprazolam Glucuronide beta-glucuronidase
   Alpha-Hydroxyalprazolam Glucuronide + H2O => Alpha-Hydroxyalprazolam + D-glucuronate  (cytosol)
   Genes: 1318615.3.752_56.peg

35. Desmethylalfentanil Glucuronide (AM14 Glucuronide) beta-glucuronidase
   Desmethylalfentanil Glucuronide (AM14 Glucuronide) + H2O => Desmethylalfentanil (AM14) + D-glucuronate + H+  (cytosol)
   Genes: 1318615.3.752_56.peg

36. AM1c-glucuronide (cyclosporine) beta-glucuronidase
   AM1c-glucuronide (cyclosporine) + H2O => AM1c (cyclosporine) + D-glucuronate  (cytosol)
   Genes: 1318615.3.752_56.peg

37. N-(4-Hydroxyphenyl)Propanamide Glucuronide (AM5 Glucuronide) beta-glucuronidase
   N-(4-Hydroxyphenyl)Propanamide Glucuronide (AM5 Glucuronide) + H2O => N-(4-Hydroxyphenyl)Propanamide (AM5) + D-glucuronate + H+  (cytosol)
   Genes: 1318615.3.752_56.peg

38. Desmethylnoralfentanil Glucuronide (AM6 Glucuronide) beta-glucuronidase
   Desmethylnoralfentanil Glucuronide (AM6 Glucuronide) + H2O => Desmethylnoralfentanil (AM6) + D-glucuronate + H+  (cytosol)
   Genes: 1318615.3.752_56.peg

39. Carboxylamiodarone Glucuronide (M19) beta-glucuronidase
   Carboxylamiodarone Glucuronide (M19) + H2O => Carboxylamiodarone (M12) + D-glucuronate + H+  (cytosol)
   Genes: 1318615.3.752_56.peg

40. Amiodarone Glucuronide (M16) beta-glucuronidase
   Amiodarone Glucuronide (M16) + H2O => Amiodarone + D-glucuronate + H+  (cytosol)
   Genes: 1318615.3.752_56.peg

41. Amantadine M6 Glucuronide beta-glucuronidase
   Amantadine M6 Glucuronide + H2O => Oxidation Product Of M3 M6 + D-glucuronate  (cytosol)
   Genes: 1318615.3.752_56.peg

42. 4-Aminobenzoylglycine Glucuronide beta-glucuronidase
   4-Aminobenzoylglycine Glucuronide + H2O => 4-Aminobenzoylglycine + D-glucuronate  (cytosol)
   Genes: 1318615.3.752_56.peg

43. atorvastatin-acyl-glucuronide / G2 beta-glucuronidase
   atorvastatin-acyl-glucuronide / G2 => atorvastatin-lactone + D-glucuronate  (cytosol)
   Genes: 1318615.3.752_56.peg

44. atorvastatin-ether-glucuronide -G1 beta-glucuronidase
   atorvastatin-ether-glucuronide -G1 + 2 H2O => atorvastatin-acid + 2 D-glucuronate  (cytosol)
   Genes: 1318615.3.752_56.peg

45. atorvastatin-lactone-ether-glucuronide / G3 beta-glucuronidase
   atorvastatin-lactone-ether-glucuronide / G3 + H2O => atorvastatin-lactone + D-glucuronate  (cytosol)
   Genes: 1318615.3.752_56.peg

46. Bis-(P-Hydroxy-Phenyl)-Pyridyl-2-Methane Glucuronide beta-glucuronidase
   Bis-(P-Hydroxy-Phenyl)-Pyridyl-2-Methane Glucuronide + H2O => (Bis-(P-Hydroxyphenyl)-Pyridyl-2-Methane + D-glucuronate + H+  (cytosol)
   Genes: 1318615.3.752_56.peg

47. BILR M10 beta-glucuronidase
   BILR M10 + H2O => BILR 355 + D-glucuronate + H+  (cytosol)
   Genes: 1318615.3.752_56.peg

48. BILR M12 beta-glucuronidase
   BILR M12 + H2O => BILR M7 + D-glucuronate + H+  (cytosol)
   Genes: 1318615.3.752_56.peg

49. BILR M15 beta-glucuronidase
   BILR M15 + H2O => BILR M14 + D-glucuronate + H+  (cytosol)
   Genes: 1318615.3.752_56.peg

50. BILR M16 beta-glucuronidase
   BILR M16 + H2O => BILR 355 + D-glucuronate + H+  (cytosol)
   Genes: 1318615.3.752_56.peg

51. Bosentan Glucuronide beta-glucuronidase
   Bosentan Glucuronide + H2O => Bosentan + D-glucuronate + H+  (cytosol)
   Genes: 1318615.3.752_56.peg

52. Benzoic Acid Glucuronide beta-glucuronidase
   Benzoic Acid Glucuronide + H2O => benzoate + D-glucuronate + H+  (cytosol)
   Genes: 1318615.3.752_56.peg

53. S-carboxy ibuprofen beta-glucuronidase
   S-carboxy ibuprofen glucuronide + H2O => S-carboxy ibuprofen + D-glucuronate + H+  (cytosol)
   Genes: 1318615.3.752_56.peg

54. Carbamazepine Glucuronide beta-glucuronidase
   Carbamazepine Glucuronide + H2O => Carbamazepine + D-glucuronate  (cytosol)
   Genes: 1318615.3.752_56.peg

55. CD6168 Glucuronide beta-glucuronidase
   CD6168 Glucuronide + H2O => CD6168 + D-glucuronate + 2 H+  (cytosol)
   Genes: 1318615.3.752_56.peg

56. Chloramphenicol 3-Glucuronide beta-glucuronidase
   Chloramphenicol 3-Glucuronide + H2O => Chloramphenicol + D-glucuronate  (cytosol)
   Genes: 1318615.3.752_56.peg

57. Chloramphenicol Microbiota nitroreduction
   Chloramphenicol + H+ + NADPH <=> H2O + NADP+ + Nitrosochloramphenicol  (cytosol)
   Genes: 1318615.3.1242.peg

58. Carboxycelecoxib Glucuronide beta-glucuronidase
   Carboxycelecoxib Glucuronide + H2O => Carboxycelecoxib + D-glucuronate + H+  (cytosol)
   Genes: 1318615.3.752_56.peg

59. Celecoxib Glucuronide beta-glucuronidase
   Celecoxib Glucuronide + H2O => Celecoxib + D-glucuronate  (cytosol)
   Genes: 1318615.3.752_56.peg

60. Clopidogrel Acyl-Beta-D-Glucuronide beta-glucuronidase
   Clopidogrel Acyl-Beta-D-Glucuronide + H2O => Clopidogrel Carboxylic Acid + D-glucuronate  (cytosol)
   Genes: 1318615.3.752_56.peg

61. cerivastatin-M1-glucuronide beta-glucuronidase
   cerivastatin-M1-glucuronide + H2O => cerivastatin-M1 + D-glucuronate  (cytosol)
   Genes: 1318615.3.752_56.peg

62. cerivastatin-M23-glucuronide beta-glucuronidase
   cerivastatin-M23-glucuronide + H2O => cerivastatin-M23 + D-glucuronate  (cytosol)
   Genes: 1318615.3.752_56.peg

63. Clonazepam Microbiota nitroreduction
   Clonazepam + 3 H+ + 3 NADPH <=> 7-Aminoclonazepam + 2 H2O + 3 NADP+  (cytosol)
   Genes: 1318615.3.1242.peg

64. Deaminated Amiodarone Glucuronide (M14) beta-glucuronidase
   Deaminated Amiodarone Glucuronide (M14) + H2O => Deaminated Amiodarone (M5) + D-glucuronate  (cytosol)
   Genes: 1318615.3.752_56.peg

65. Diclofenac Acyl Glucuronide beta-glucuronidase
   Diclofenac Acyl Glucuronide + H2O => Diclofenac + D-glucuronate + H+  (cytosol)
   Genes: 1318615.3.752_56.peg

66. Di-N-Desethylamiodarone Glucuronide Conjugate (DDEA_Glc) beta-glucuronidase
   Di-N-Desethylamiodarone Glucuronide Conjugate (DDEA_Glc) + H2O => Di-N-Desethylamiodarone (DDEA) + D-glucuronate  (cytosol)
   Genes: 1318615.3.752_56.peg

67. Desmethylastemozole Glucuronide beta-glucuronidase
   Desmethylastemozole Glucuronide + H2O => Desmethylastemizole + D-glucuronate  (cytosol)
   Genes: 1318615.3.752_56.peg

68. Cytidine Deaminase (Gemcitabine)
   Gemcitabine + H2O + H+ => 2,2-Difluorodeoxyuridine + Ammonium  (cytosol)
   Genes: 1318615.3.980.peg

69. Digoxin 16-Glucuronide beta-glucuronidase
   Digoxin 16-Glucuronide + H2O => Digoxin + D-glucuronate + H+  (cytosol)
   Genes: 1318615.3.752_56.peg

70. Deleobuvir Glucuronide beta-glucuronidase
   Deleobuvir Glucuronide + H2O => Deleobuvir + D-glucuronate + 2 H+  (cytosol)
   Genes: 1318615.3.752_56.peg

71. Donepezil Metabolite M11 beta-glucuronidase
   Donepezil Metabolite M11 + H2O => 6-O-Desmethyldonepezil + D-glucuronate  (cytosol)
   Genes: 1318615.3.752_56.peg

72. Donepezil Metabolite M12 beta-glucuronidase
   Donepezil Metabolite M12 + H2O => 5-O-Desmethyl Donepezil + D-glucuronate  (cytosol)
   Genes: 1318615.3.752_56.peg

73. Donepezil Metabolite M13 beta-glucuronidase
   Donepezil Metabolite M13 + H2O => Donepezil Metabolite M9 + D-glucuronate  (cytosol)
   Genes: 1318615.3.752_56.peg

74. Donepezil Metabolite M14 beta-glucuronidase
   Donepezil Metabolite M14 + H2O => Donepezil Metabolite M9 + D-glucuronate  (cytosol)
   Genes: 1318615.3.752_56.peg

75. Etravarine Dihydroxylated Glucuronide beta-glucuronidase
   Etravarine Dihydroxylated Glucuronide + H2O => Etravarine Dihydroxylated (M4, M5, M6) + D-glucuronate + H+  (cytosol)
   Genes: 1318615.3.752_56.peg

76. Dihydroxyvoriconazole Glucuronide beta-glucuronidase
   Dihydroxyvoriconazole Glucuronide + H2O => Dihydroxyvoriconazole + D-glucuronate + H+  (cytosol)
   Genes: 1318615.3.752_56.peg

77. Dextrorphan O-Glucuronide beta-glucuronidase
   Dextrorphan O-Glucuronide + H2O => Dextrorphan + D-glucuronate + H+  (cytosol)
   Genes: 1318615.3.752_56.peg

78. Efavirenz Glucuronide beta-glucuronidase
   Efavirenz Glucuronide + H2O => Efavirenz + D-glucuronate + H+  (cytosol)
   Genes: 1318615.3.752_56.peg

79. Eltrombopag Glucuronide (M2) beta-glucuronidase
   Eltrombopag Glucuronide (M2) + H2O => Eltrombopag + D-glucuronate + H+  (cytosol)
   Genes: 1318615.3.752_56.peg

80. Eltrombopag M4 (Glucuronide Conjugate) beta-glucuronidase
   Eltrombopag M4 (Glucuronide Conjugate) + H2O => D-glucuronate + H+ + Sb_Y (Intermediate Of M4)  (cytosol)
   Genes: 1318615.3.752_56.peg

81. Estradiol-17-glucuronide beta-glucuronidase
   17beta-estradiol 3-glucosiduronic acid + H2O => Estradiol c + D-glucuronate + H+  (cytosol)
   Genes: 1318615.3.752_56.peg

82. Estriol-16-glucuronide beta-glucuronidase
   16-Glucuronide-estriol + H2O => Estriol c + D-glucuronate + H+  (cytosol)
   Genes: 1318615.3.752_56.peg

83. Estrone-3-glucuronide beta-glucuronidase
   estrone 3-glucosiduronic acid + H2O => Estrone cytosol + D-glucuronate + H+  (cytosol)
   Genes: 1318615.3.752_56.peg

84. Ezetimibe Glucuronide beta-glucuronidase
   Ezetimibe Glucuronide + H2O => Ezetimibe + D-glucuronate  (cytosol)
   Genes: 1318615.3.752_56.peg

85. fluvstatin-glucuronide beta-glucuronidase
   fluvstatin-glucuronide + H2O => fluvastatin + D-glucuronate  (cytosol)
   Genes: 1318615.3.752_56.peg

86. des-isopropyl-dihydro-fluvastatin-tetranor-glucuronide beta-glucuronidase
   des-isopropyl-dihydro-fluvastatin-tetranor-glucuronide + H2O => des-isopropyl-dihydro-fluvastatin-tetranor + D-glucuronate  (cytosol)
   Genes: 1318615.3.752_56.peg

87. Galantamine Glucuronide beta-glucuronidase
   Galantamine Glucuronide + H2O => D-glucuronate + Galantamine  (cytosol)
   Genes: 1318615.3.752_56.peg

88. Gemfibrozil 1-O-Beta-Glucuronide beta-glucuronidase
   Gemfibrozil 1-O-Beta-Glucuronide + H2O => D-glucuronate + Gemfibrozil + H+  (cytosol)
   Genes: 1318615.3.752_56.peg

89. M3 Glucuronide beta-glucuronidase
   M3 Glucuronide + H2O => D-glucuronate + Gemfibrozil M3 (Benzoic Acid Metabolite) + H+  (cytosol)
   Genes: 1318615.3.752_56.peg

90. M2 Glucuronide beta-glucuronidase
   M2 Glucuronide + H2O => D-glucuronate + Gemfibrozil M2 (Benzyl Alcohol Metabolite) + H+  (cytosol)
   Genes: 1318615.3.752_56.peg

91. M1 Glucuronide beta-glucuronidase
   M1 Glucuronide + H2O => D-glucuronate + Gemfibrozil M1 (4-Ring Hydroxylated Metabolite) + H+  (cytosol)
   Genes: 1318615.3.752_56.peg

92. glucuronide-thiomethyl-acetaminophen conjugate beta-glucuronidase
   glucuronide-thiomethyl-acetaminophen conjugate + H2O => D-glucuronate + thiomethyl-conjugate-acetaminophen  (cytosol)
   Genes: 1318615.3.752_56.peg

93. Hesperetin 3 7-Diglucuronide beta-glucuronidase
   H2O + Hesperetin 3,7-Diglucuronide => D-glucuronate + Hesperetin 7-O-Glucuronide (Aglycone Of Hesperidin)  (cytosol)
   Genes: 1318615.3.752_56.peg

94. Hesperetin 7-O-Glucuronide (Aglycone Of Hesperidin) beta-glucuronidase
   H2O + Hesperetin 7-O-Glucuronide (Aglycone Of Hesperidin) => D-glucuronate + Hesperetin  (cytosol)
   Genes: 1318615.3.752_56.peg

95. Hesperetin 3 7-Diglucuronide beta-glucuronidase
   H2O + Hesperetin 3,7-Diglucuronide => D-glucuronate + Hesperetin 3-O-Glucuronide (Aglycone Of Hesperidin)  (cytosol)
   Genes: 1318615.3.752_56.peg

96. Hesperetin 3-O-Glucuronide (Aglycone Of Hesperidin) beta-glucuronidase
   H2O + Hesperetin 3-O-Glucuronide (Aglycone Of Hesperidin) => D-glucuronate + Hesperetin  (cytosol)
   Genes: 1318615.3.752_56.peg

97. Hesperetin 3-O-Glucuronide 7-Sulfate beta-glucuronidase
   H2O + Hesperetin 3-O-Glucuronide 7-Sulfate => D-glucuronate + H+ + Hesperetin 7-O-Sulfate  (cytosol)
   Genes: 1318615.3.752_56.peg

98. Hesperetin 7-O-Glucuronide 3-Sulfate beta-glucuronidase
   H2O + Hesperetin 7-O-Glucuronide 3-Sulfate => D-glucuronate + H+ + Hesperetin 3-O-Sulfate  (cytosol)
   Genes: 1318615.3.752_56.peg

99. ibuprofen acyl glucuronide beta-glucuronidase
   H2O + ibuprofen acyl glucuronide => D-glucuronate + H+ + ibuprofen-S  (cytosol)
   Genes: 1318615.3.752_56.peg

100. Indomethacin Glucuronide beta-glucuronidase
   H2O + Indomethacin Glucuronide => D-glucuronate + H+ + Indomethacin  (cytosol)
   Genes: 1318615.3.752_56.peg

101. Indanyl Glucuronide M1 beta-glucuronidase
   H2O + Indanyl Glucuronide M1 => D-glucuronate + H+ + Indinavir  (cytosol)
   Genes: 1318615.3.752_56.peg

102. Isosorbide 5-Mononitrate 2-Beta-D-Glucuronide beta-glucuronidase
   H2O + Isosorbide 5-Mononitrate 2-Beta-D-Glucuronide => D-glucuronate + Isosorbide 5-Mononitrate  (cytosol)
   Genes: 1318615.3.752_56.peg

103. Ketoprofen Glucuronide beta-glucuronidase
   H2O + Ketoprofen Glucuronide => D-glucuronate + H+ + Ketoprofen (2-(3-Benzoylphenyl)Propionic Acid)  (cytosol)
   Genes: 1318615.3.752_56.peg

104. Losartan-N1-glucuronide beta-glucuronidase
   H2O + Losartan-N1-glucuronide => D-glucuronate + H+ + Losartan  (cytosol)
   Genes: 1318615.3.752_56.peg

105. Losartan-M4 (glucuronide derivative) beta-glucuronidase
   H2O + Losartan-M4 (glucuronide derivative) => D-glucuronate + H+ + Losartan-E3174/ losartan-M6  (cytosol)
   Genes: 1318615.3.752_56.peg

106. Losartan-N2-glucuronide / Losartan-M7 beta-glucuronidase
   H2O + Losartan-N2-glucuronide / Losartan-M7 => D-glucuronate + H+ + Losartan  (cytosol)
   Genes: 1318615.3.752_56.peg

107. Midazolam-glucuronide beta-glucuronidase
   H2O + Midazolam-Glucuronide => D-glucuronate + H+ + Midazolam  (cytosol)
   Genes: 1318615.3.752_56.peg

108. Midazolam Glucuronide beta-glucuronidase
   H2O + Midazolam Glucuronide => D-glucuronate + Midazolam  (cytosol)
   Genes: 1318615.3.752_56.peg

109. Misonidazole Glucuronide beta-glucuronidase
   H2O + Misonidazole Glucuronide => D-glucuronate + Misonidazole  (cytosol)
   Genes: 1318615.3.752_56.peg

110. Morphine 3-Glucuronide beta-glucuronidase
   H2O + Morphine 3-Glucuronide => D-glucuronate + H+ + Morphine  (cytosol)
   Genes: 1318615.3.752_56.peg

111. Morphine 6-Glucuronide beta-glucuronidase
   H2O + Morphine 6-Glucuronide => D-glucuronate + H+ + Morphine  (cytosol)
   Genes: 1318615.3.752_56.peg

112. Metronidazole Beta-D-Glucuronide beta-glucuronidase
   H2O + Metronidazole Beta-D-Glucuronide => D-glucuronate + Metronidazole  (cytosol)
   Genes: 1318615.3.752_56.peg

113. Nisoldipine (M5) Glucuronide beta-glucuronidase
   H2O + Nisoldipine (M5) Glucuronide => D-glucuronate + H+ + Nisoldipine (M5)  (cytosol)
   Genes: 1318615.3.752_56.peg

114. Norverapamil Glucuronide beta-glucuronidase
   H2O + H+ + Norverapamil Glucuronide => D-glucuronate + Norverapamil  (cytosol)
   Genes: 1318615.3.752_56.peg

115. Nitrazepam Microbiota nitroreduction
   3 H+ + 3 NADPH + Nitrazepam, Benzalin, Neozepam <=> 7-Amino Nitrozepam + 2 H2O + 3 NADP+  (cytosol)
   Genes: 1318615.3.1242.peg

116. N-Hydroxylated Phenacetin Glucuronide beta-glucuronidase
   N-Hydroxylated Phenacetin Glucuronide + H2O => N-Hydroxylated Phenacetin + D-glucuronate  (cytosol)
   Genes: 1318615.3.752_56.peg

117. O-Desmethylepigalantamine Glucuronide beta-glucuronidase
   H2O + O-Desmethylepigalantamine Glucuronide => D-glucuronate + O-Desmethylepigalantamine  (cytosol)
   Genes: 1318615.3.752_56.peg

118. O-Desmethylgalantamine Glucuronide beta-glucuronidase
   H2O + O-Desmethylgalantamine Glucuronide => D-glucuronate + O-Desmethylgalantamine  (cytosol)
   Genes: 1318615.3.752_56.peg

119. Etravarine Monohydroxylated Glucuronide (M7) beta-glucuronidase
   H2O + Etravarine Monohydroxylated Glucuronide (M7) => D-glucuronate + H+ + Etravarine Monohydroxylated (M1, M2, M3)  (cytosol)
   Genes: 1318615.3.752_56.peg

120. Phenobarbital O-Glucuronide beta-glucuronidase
   H2O + Phenobarbital O-Glucuronide => D-glucuronate + P-Hydroxyphenobarbital  (cytosol)
   Genes: 1318615.3.752_56.peg

121. 3-(3-Hydroxyphenyl)Propionate Glucuronide beta-glucuronidase
   H2O + 3-(3-Hydroxyphenyl)Propionate Glucuronide => D-glucuronate + p-hydroxyphenylpropionic acid  (cytosol)
   Genes: 1318615.3.752_56.peg

122. Phenacetin Glucuronide beta-glucuronidase
   H2O + Phenacetin Glucuronide => N-Hydroxylated Phenacetin + D-glucuronate  (cytosol)
   Genes: 1318615.3.752_56.peg

123. Probenecid Acyl Beta-D-Glucuronide beta-glucuronidase
   H2O + Probenecid Acyl Beta-D-Glucuronide => D-glucuronate + H+ + Probenecid  (cytosol)
   Genes: 1318615.3.752_56.peg

124. Prontosil Glucuronide beta-glucuronidase
   H2O + Prontosil Glucuronide => D-glucuronate + Prontosil  (cytosol)
   Genes: 1318615.3.752_56.peg

125. Propranolol Glucuronide beta-glucuronidase
   H2O + Propranolol Glucuronide => D-glucuronate + Propranolol  (cytosol)
   Genes: 1318615.3.752_56.peg

126. Paroxetine Mii Glucuronide beta-glucuronidase
   H2O + Paroxetine Mii Glucuronide => D-glucuronate + H+ + Paroxetine Mii  (cytosol)
   Genes: 1318615.3.752_56.peg

127. Paroxetine Mi Glucuronide beta-glucuronidase
   H2O + Paroxetine Mi Glucuronide => D-glucuronate + H+ + Paroxetine Mi  (cytosol)
   Genes: 1318615.3.752_56.peg

128. pitavastatin-glucuronide beta-glucuronidase
   2 H2O + pitavastatin-glucuronide => 2 D-glucuronate + 2 H+ + pitavastatin  (cytosol)
   Genes: 1318615.3.752_56.peg

129. pravastatin glucuronide beta-glucuronidase
   H2O + pravastatin glucuronide => D-glucuronate + pravastatin  (cytosol)
   Genes: 1318615.3.752_56.peg

130. Lactam N-Glucuronide Of R406 beta-glucuronidase
   H2O + Lactam N-Glucuronide Of R406 => D-glucuronate + H+ + R406  (cytosol)
   Genes: 1318615.3.752_56.peg

131. Glucuronide R529 beta-glucuronidase
   H2O + Glucuronide R529 => D-glucuronate + H+ + R529  (cytosol)
   Genes: 1318615.3.752_56.peg

132. Regorafenib-glucuronide beta-glucuronidase
   H2O + regorafenib-N-ß-glucuronide => D-glucuronate + H+ + Regorafenib  (cytosol)
   Genes: 1318615.3.752_56.peg

133. Repaglinide Acyl-Beta-D-Glucuronide beta-glucuronidase
   H2O + Repaglinide Acyl-Beta-D-Glucuronide => D-glucuronate + H+ + Repaglinide  (cytosol)
   Genes: 1318615.3.752_56.peg

134. SKF 104557 Carbamyl Glucuronide beta-glucuronidase
   H2O + SKF 104557 Carbamyl Glucuronide => CO2 + D-glucuronate + H+ + SKF 104557 (N-Despropyl Ropinirole)  (cytosol)
   Genes: 1318615.3.752_56.peg

135. SKF 96990 Glucuronide beta-glucuronidase
   H2O + SKF 96990 Glucuronide => D-glucuronate + SKF 96990  (cytosol)
   Genes: 1318615.3.752_56.peg

136. SKF 89124 Glucuronide beta-glucuronidase
   H2O + SKF 89124 Glucuronide => D-glucuronate + Hydroxy Ropinirole  (cytosol)
   Genes: 1318615.3.752_56.peg

137. rosuvastatin-glucuronide beta-glucuronidase
   2 H2O + rosuvastatin-glucuronide => 2 D-glucuronate + 2 H+ + rosuvastatin  (cytosol)
   Genes: 1318615.3.752_56.peg

138. R-6-Hydroxywarfarin Glucuronate beta-glucuronidase
   R-6-Hydroxywarfarin Glucuronate + H2O => R-6-Hydroxywarfarin + D-glucuronate + 2 H+  (cytosol)
   Genes: 1318615.3.752_56.peg

139. R-7-Hydroxy Warfarin Glucuronate beta-glucuronidase
   R-7-Hydroxy Warfarin Glucuronate + H2O => R-7-Hydroxywarfarin + D-glucuronate + 2 H+  (cytosol)
   Genes: 1318615.3.752_56.peg

140. R-8-Hydroxywarfarin Glucuronate beta-glucuronidase
   R-8-Hydroxywarfarin Glucuronate + H2O => R-8-Hydroxywarfarin + D-glucuronate + 2 H+  (cytosol)
   Genes: 1318615.3.752_56.peg

141. SCH 488128 beta-glucuronidase
   H2O + SCH 488128 => Ezetimibe + D-glucuronate  (cytosol)
   Genes: 1318615.3.752_56.peg

142. SCH 57871 Glucuronide beta-glucuronidase
   H2O + SCH 57871 Glucuronide => D-glucuronate + SCH 57871  (cytosol)
   Genes: 1318615.3.752_56.peg

143. Nw 1689 Acyl Glucuronide beta-glucuronidase
   H2O + Nw 1689 Acyl Glucuronide => D-glucuronate + H+ + Nw 1689 (N-Dealkylated Safinamide)  (cytosol)
   Genes: 1318615.3.752_56.peg

144. Sulfathiazole Glucuronide beta-glucuronidase
   H2O + Sulfathiazole Glucuronide => D-glucuronate + Sulfathiazole  (cytosol)
   Genes: 1318615.3.752_56.peg

145. simvastatin-acyl-glucuronide beta-glucuronidase
   H2O + simvastatin-acyl-glucuronide => D-glucuronate + H+ + simvastatin dihydroxy acid form  (cytosol)
   Genes: 1318615.3.752_56.peg

146. 2-Sulfamoylacetylphenol Glucuronide beta-glucuronidase
   H2O + 2-Sulfamoylacetylphenol Glucuronide => D-glucuronate + H+ + 2-Sulfamoylacetylphenol  (cytosol)
   Genes: 1318615.3.752_56.peg

147. SN38 glucuronide beta-glucuronidase
   H2O + SN38 glucuronide => D-glucuronate + H+ + SN-38  (cytosol)
   Genes: 1318615.3.752_56.peg

148. Sulfinpyrazone Glucuronide beta-glucuronidase
   H2O + Sulfinpyrazone Glucuronide => D-glucuronate + Sulfinpyrazone  (cytosol)
   Genes: 1318615.3.752_56.peg

149. Sulfinpyrazone Sulfone Glucuronide beta-glucuronidase
   H2O + Sulfinpyrazone Sulfone Glucuronide => D-glucuronate + Sulfinpyrazone Sulfone  (cytosol)
   Genes: 1318615.3.752_56.peg

150. Sitagliptin M3 (Ether Glucuronide Conjugate Of A Hydroxylated Derivative) beta-glucuronidase
   H2O + Sitagliptin M3 (Ether Glucuronide Conjugate Of A Hydroxylated Derivative) => D-glucuronate + Sitagliptin  (cytosol)
   Genes: 1318615.3.752_56.peg

151. Sitagliptin M4 (N-Carbomyl Glucuronide Conjugate) beta-glucuronidase
   H2O + H+ + Sitagliptin M4 (N-Carbomyl Glucuronide Conjugate) => CO2 + D-glucuronate + Sitagliptin  (cytosol)
   Genes: 1318615.3.752_56.peg

152. S-4-Hydroxywarfarin Glucuronate beta-glucuronidase
   S-4-Hydroxywarfarin Glucuronate + H2O => S-4-Hydroxywarfarin + D-glucuronate + 2 H+  (cytosol)
   Genes: 1318615.3.752_56.peg

153. S-6-Hydroxywarfarin Glucuronate beta-glucuronidase
   S-6-Hydroxywarfarin Glucuronate + H2O => S-6-Hydroxywarfarin + D-glucuronate + 2 H+  (cytosol)
   Genes: 1318615.3.752_56.peg

154. N-(2-Methyl-3-Chlorophenyl)-Anthranilic Acid beta-glucuronidase
   H2O + N-(2-Methyl-3-Chlorophenyl)-Anthranilic Acid => D-glucuronate + H+ + Tolfenamic Acid  (cytosol)
   Genes: 1318615.3.752_56.peg

155. Troglitazone Glucuronide beta-glucuronidase
   H2O + Troglitazone Glucuronide => D-glucuronate + Troglitazone  (cytosol)
   Genes: 1318615.3.752_56.peg

156. N-(2-Hydroxymethyl-3-Chlorophenyl)-Anthranilic Acid beta-glucuronidase
   H2O + N-(2-Hydroxymethyl-3-Chlorophenyl)-Anthranilic Acid => D-glucuronate + H+ + Tolfenamic Acid 2  (cytosol)
   Genes: 1318615.3.752_56.peg

157. N-(2-Hydroxymethyl-3-Chloro-4-Hydroxyphenyl)-Anthranilic Acid beta-glucuronidase
   H2O + N-(2-Hydroxymethyl-3-Chloro-4-Hydroxyphenyl)-Anthranilic Acid => D-glucuronate + H+ + Tolfenamic Acid 2A  (cytosol)
   Genes: 1318615.3.752_56.peg

158. N-(2-Formyl-3-Chlorophenyl) Anthranilic Acid beta-glucuronidase
   H2O + N-(2-Formyl-3-Chlorophenyl) Anthranilic Acid => D-glucuronate + H+ + Tolfenamic Acid 3  (cytosol)
   Genes: 1318615.3.752_56.peg

159. Tolfenamic Acid M4A beta-glucuronidase
   H2O + Tolfenamic Acid M4A => D-glucuronate + H+ + Tolfenamic Acid 1A  (cytosol)
   Genes: 1318615.3.752_56.peg

160. N-(2-Methyl-3- Chloro-4-Hydroxyphenyl)-Anthranilic Acid beta-glucuronidase
   H2O + N-(2-Methyl-3- Chloro-4-Hydroxyphenyl)-Anthranilic Acid => D-glucuronate + H+ + Tolfenamic Acid 1A  (cytosol)
   Genes: 1318615.3.752_56.peg

161. Tolfenamic Acid M5A beta-glucuronidase
   H2O + Tolfenamic Acid M5A => D-glucuronate + Tolfenamic Acid 1B  (cytosol)
   Genes: 1318615.3.752_56.peg

162. Tolfenamic Acid M5B beta-glucuronidase
   H2O + Tolfenamic Acid M5B => D-glucuronate + N-(2-Methyl-3-Chloro-5-Hydroxyphenyl)-Anthranilic Acid  (cytosol)
   Genes: 1318615.3.752_56.peg

163. N-(2-Methyl-3-Chloro-5-Hydroxyphenyl)-Anthranilic Acid beta-glucuronidase
   H2O + N-(2-Methyl-3-Chloro-5-Hydroxyphenyl)-Anthranilic Acid => D-glucuronate + H+ + Tolfenamic Acid 1B  (cytosol)
   Genes: 1318615.3.752_56.peg

164. N-(2-Carboxy-3-Chlorophenyl)-Anthranilic Acid beta-glucuronidase
   H2O + N-(2-Carboxy-3-Chlorophenyl)-Anthranilic Acid => D-glucuronate + H+ + Tolfenamic Acid 4  (cytosol)
   Genes: 1318615.3.752_56.peg

165. N-(2-Methyl-3-Chloro-4-Metoxyphenyl)-Anthranilic Acid beta-glucuronidase
   H2O + N-(2-Methyl-3-Chloro-4-Metoxyphenyl)-Anthranilic Acid => D-glucuronate + H+ + Tolfenamic Acid 1X  (cytosol)
   Genes: 1318615.3.752_56.peg

166. Telmisartan Glucuronide beta-glucuronidase
   H2O + Telmisartan Glucuronide => D-glucuronate + H+ + Telmisartan  (cytosol)
   Genes: 1318615.3.752_56.peg

167. Tolcapone N-Acetyl Amino Glucuronide beta-glucuronidase
   H2O + Tolcapone N-Acetyl Amino Glucuronide => D-glucuronate + Tolcapone N-Acetyl Amino Metabolite  (cytosol)
   Genes: 1318615.3.752_56.peg

168. Tolcapone Amine Glucuronide beta-glucuronidase
   H2O + Tolcapone Amine Glucuronide => D-glucuronate + Tolcapone Amine Derivative  (cytosol)
   Genes: 1318615.3.752_56.peg

169. Tolcapone 3-Beta-D-Glucuronide beta-glucuronidase
   H2O + Tolcapone 3-Beta-D-Glucuronide => D-glucuronate + Tolcapone  (cytosol)
   Genes: 1318615.3.752_56.peg

170. Tempol 1-O-Glucuronide And 4-O-Glucoside beta-glucuronidase
   H2O + Tempol 1-O-Glucuronide And 4-O-Glucoside => D-glucuronate + H+ + Tempol 4-O-Glucoside  (cytosol)
   Genes: 1318615.3.752_56.peg

171. Tempol 4-O-Glucuronide beta-glucuronidase
   H2O + Tempol 4-O-Glucuronide => D-glucuronate + H+ + Tempol Hydroxylamine  (cytosol)
   Genes: 1318615.3.752_56.peg

172. thiomethyl-sulphoxide-acetaminophen-glucuronide beta-glucuronidase
   H2O + thiomethyl-sulphoxide-acetaminophen-glucuronide => D-glucuronate + thiomethyl-sulphoxide-conjugate-acetaminophen  (cytosol)
   Genes: 1318615.3.752_56.peg

173. Eltrombopag M3 (Glucuronide Conjugate) beta-glucuronidase
   2 S-Adenosyl-L-homocysteine + Eltrombopag M3 (Glucuronide Conjugate) + 4 H+ + 2 NADH => 2 S-Adenosyl-L-methionine + D-glucuronate + 2 NAD+ + Sb-611855 (Intermediate Of M3)  (cytosol)
   Genes: 1318615.3.752_56.peg

174. glucuronide-conjugate of 3-methoxy-acetaminophen beta-glucuronidase
   S-Adenosyl-L-methionine + glucuronide-conjugate of 3-methoxy-acetaminophen + H2O => 3-methoxy-acetaminophen + S-Adenosyl-L-homocysteine + D-glucuronate + H+  (cytosol)
   Genes: 1318615.3.752_56.peg

Genes: 1318615.3.752_56.peg, 1318615.3.1242.peg, 1318615.3.980.peg

Subsystem: Drug metabolism